Flavin Biosynthesis (SMP0462850)

Organism: Vibrio parahaemolyticus RIMD 2210633
Category: Metabolite Pathway / Metabolic
Propagated by homology from SMP0001985

Summary
The process of flavin biosynthesis starts with GTP being metabolized by interacting with 3 molecules of water through a GTP cyclohydrolase resulting in a release of formic acid, a pyrophosphate, two hydrog ions and 2,5-diamino-6-(5-phospho-D-ribosylamino)pyrimidin-4(3H)-one or 2,5-Diamino-6-hydroxy-4-(5-phosphoribosylamino)pyrimidine. Either of these compounds interacts with a water molecule and a hydrogen ion through a fused diaminohydroxyphosphoribosylaminopyrimidine deaminase / 5-amino-6-(5-phosphoribosylamino)uracil reductase resulting in an ammonium and 5-amino-6-(5-phospho-D-ribosylamino)uracil. This compound then interacts with a hydrogen ion through a NADPH dependent fused diaminohydroxyphosphoribosylaminopyrimidine deaminase / 5-amino-6-(5-phosphoribosylamino)uracil reductase resulting in the release of a NADP and a 5-amino-6-(5-phospho-D-ribitylamino)uracil. This compound then interacts with a water molecule through a 5-amino-6-(5-phospho-D-ribitylamino)uracil phosphatase resulting in a release of a phosphate, and a 5-amino-6-(D-ribitylamino)uracil. D-ribulose 5-phosphate interacts with a3,4-dihydroxy-2-butanone 4-phosphate synthase resulting in the release of formic acid, a hydrogen ion and 1-deoxy-L-glycero-tetrulose 4-phosphate. A 5-amino-6-(D-ribitylamino)uracil and 1-deoxy-L-glycero-tetrulose 4-phosphate interact through a 6,7-dimethyl-8-ribityllumazine synthase resulting in the release of 2 water molecules, a phosphate, a hydrogen ion and a 6,7-dimethyl-8-(1-D-ribityl)lumazine. The latter compound then interacts with a hydrogen ion through a riboflavin synthase resulting in the release of a riboflavin and a 5-amino-6-(d-ribitylamino)uracil. The riboflavin is then phosphorylated through an ATP dependent riboflavin kinase resulting in the release of a ADP, a hydrogen ion and a FLAVIN MONONUCLEOTIDE. The flavin mononucleotide interad with a hydrogen ion and an ATP through the riboflavin kinase resulting in the release of a pyrophosphate and Flavin Adenine dinucleotide. This compound is then exported into the periplasm through a FMN/FAD exporter.